Pathway: Glutathione metabolism - Francisella tularensis subsp. holarctica F92
KEGG pathway fts00480
Organism: Francisella tularensis subsp. holarctica F92 (Prokaryotes > Bacteria > other Gammaproteobacteria > Francisella)
Genes are placed on KEGG's reference pathway by orthology. The organism may not use every step.
Only part of this genome's gene assignments is listed here.
Class: Metabolism > Metabolism of other amino acids

## Glutathione biosynthesis, glutamate => glutathione (module M00118, complete in this genome)
1. L-Glutamate => gamma-L-Glutamyl-L-cysteine. ATP + L-Glutamate + L-Cysteine <=> ADP + Orthophosphate + gamma-L-Glutamyl-L-cysteine (R00894, EC 6.3.2.2). Catalysed by glutamate---cysteine ligase: F92_07230.
2. gamma-L-Glutamyl-L-cysteine => Glutathione. ATP + gamma-L-Glutamyl-L-cysteine + Glycine <=> ADP + Orthophosphate + Glutathione (R00497, EC 6.3.2.3). Catalysed by glutathione synthase: F92_07120.

## Further reactions
  5-Oxoproline => L-Glutamate. ATP + 5-Oxoproline + 2 H2O <=> ADP + Orthophosphate + L-Glutamate (R00251, EC 3.5.2.9). Catalysed by 5-oxoprolinase (ATP-hydrolysing) subunit B: F92_00900.
  NADPH + Glutathione disulfide => NADP+ + Glutathione. 2 Glutathione + NADP+ <=> Glutathione disulfide + NADPH + H+ (R00115, EC 1.8.1.7). Catalysed by glutathione reductase (NADPH): F92_06925.
  Glutathione => Glutathione disulfide. Hydrogen peroxide + 2 Glutathione <=> Glutathione disulfide + 2 H2O (R00274, EC 1.11.1.9). Catalysed by glutathione peroxidase: F92_07715.
  Glutathione => Cys-Gly + L-Glutamate. Glutathione + H2O <=> Cys-Gly + L-Glutamate (R00494, EC 3.4.19.13). Catalysed by gamma-glutamyltranspeptidase / glutathione hydrolase: F92_04210.
  Cys-Gly => Glycine + L-Cysteine. Cys-Gly + H2O <=> L-Cysteine + Glycine (R00899, EC 3.4.11.2). Catalysed by aminopeptidase N: pepN (F92_10855).
  Glutathione + L-Amino acid => (5-L-Glutamyl)-L-amino acid + Cys-Gly. Glutathione + L-Amino acid <=> Cys-Gly + (5-L-Glutamyl)-L-amino acid (R01262, EC 2.3.2.2). Catalysed by gamma-glutamyltranspeptidase / glutathione hydrolase: F92_04210.
  R-S-Glutathione => R-S-Cysteinylglycine + L-Glutamate. R-S-Glutathione + H2O <=> R-S-Cysteinylglycine + L-Glutamate (R03916, EC 2.3.2.2). Catalysed by gamma-glutamyltranspeptidase / glutathione hydrolase: F92_04210.
  R-S-Cysteinylglycine => S-Substituted L-cysteine + Glycine. R-S-Cysteinylglycine + H2O <=> S-Substituted L-cysteine + Glycine (R04951, EC 3.4.11.2). Catalysed by aminopeptidase N: pepN.
  NADP+ => NADPH. Isocitrate + NADP+ <=> 2-Oxoglutarate + CO2 + NADPH + H+ (R00267, EC 1.1.1.42). Catalysed by isocitrate dehydrogenase: F92_03210.
  Putrescine => Spermidine. S-Adenosylmethioninamine + Putrescine <=> 5'-Methylthioadenosine + Spermidine (R01920, EC 2.5.1.16). Catalysed by spermidine synthase: F92_02710.
  Cadaverine => Aminopropylcadaverine. S-Adenosylmethioninamine + Cadaverine <=> 5'-Methylthioadenosine + Aminopropylcadaverine (R08359, EC 2.5.1.16). Catalysed by spermidine synthase: F92_02710.

## Modules complete in this genome
  Glutathione biosynthesis, glutamate => glutathione (M00118)
